AGORA2 Enterococcus faecalis TX1322: Butanoate metabolism
Organism: Enterococcus faecalis TX1322
4 reactions and 3 genes.

1. acetolactate decarboxylase (ACLDC), EC 4.1.1.5
   (S)-2-Acetolactate + proton → (R)-Acetoin + Carbon dioxide  (cytosol)
   Genes: 525278.3.peg.848

2. acetoin dehydrogenase complex (ACTNDH), EC 2.3.1.190
   (R)-Acetoin + Coenzyme A + Nicotinamide adenine dinucleotide ⇌ Acetaldehyde + Acetyl-CoA + proton + Nicotinamide adenine dinucleotide - reduced  (cytosol)

3. Butyrate kinase, reversible (BUTKr), EC 2.7.2.7
   ATP + Butyrate ⇌ ADP + Butanoyl phosphate  (cytosol)
   Genes: 525278.3.peg.443

4. Phosphate butyryltransferase (EC 2.3.1.19) (PBUTT)
   Butanoyl-CoA + hydrogenphosphate ⇌ Butanoyl phosphate + Coenzyme A  (cytosol)
   Genes: 525278.3.peg.442

Genes: 525278.3.peg.848, 525278.3.peg.443, 525278.3.peg.442